glyoxylate cycle in an organism or community that the file does not name
Subsystem of GCA_000297775.1 (dienerlab/2026_strain_course), a genome-scale metabolic model of an organism or community that the file does not name. It holds 9 reactions and 2 genes.

reaction | equation | compartment | EC | gene rule | PMID
rxn00248_c0: (S)-malate:NAD+ oxidoreductase | NAD + L-Malate ⇌ H+ + NADH + Oxaloacetate | cytosol | 1.1.1.37 | JH815515_1_273 | -
rxn00973_c0: citrate hydroxymutase | Citrate ⇌ Isocitrate | cytosol | 4.2.1.3 | JH815519_1_30 | -
rxn01388_c0: isocitrate hydro-lyase (cis-aconitate-forming) | Isocitrate ⇌ H2O + cis-Aconitate | cytosol | 4.2.1.3 | JH815519_1_30 | -
rxn00974_c0: citrate hydro-lyase (cis-aconitate-forming) | Citrate ⇌ H2O + cis-Aconitate | cytosol | 4.2.1.3 | JH815519_1_30 | -
rxn15280_c0: isocitrate hydro-lyase (cis-aconitate-forming) | D-threo-Isocitric acid ⇌ H2O + cis-Aconitate | cytosol | 4.2.1.3 | JH815519_1_30 | -
rxn15281_c0: isocitrate hydro-lyase (cis-aconitate-forming) | D-erythro-Isocitric acid ⇌ H2O + cis-Aconitate | cytosol | 4.2.1.3 | JH815519_1_30 | -
rxn02459_c0: 3-(3,5-Diiodo-4-hydroxyphenyl)lactate:NAD+ oxidoreductase | NAD + 3-(3,5-Diiodo-4-hydroxyphenyl)lactate ⇌ H+ + NADH + 3,5-Diiodo-4-hydroxyphenylpyruvate | cytosol | 1.1.1.37 | JH815515_1_273 | -
rxn15171_c0: citrate hydroxymutase | Citrate ⇌ D-threo-Isocitric acid | cytosol | 4.2.1.3 | JH815519_1_30 | -
rxn15172_c0: citrate hydroxymutase | Citrate ⇌ D-erythro-Isocitric acid | cytosol | 4.2.1.3 | JH815519_1_30 | -

Genes: JH815515_1_273, JH815519_1_30